. (ModelSEED/MicrobiomeNotebooks): One carbon pool by folate
Organism: Lachnospira eligens ATCC 27750
11 reactions and 9 genes.
The model file names no subsystems; reactions are grouped by the subsystem or pathway that their identifiers have in BiGG, VMH, KEGG or MetaCyc, so a group may be only a fragment of its pathway.

- NADP + 5-Methyltetrahydrofolate <-> NADPH + H+ + 5-10-Methylenetetrahydrofolate in the cytosol. 5-methyltetrahydrofolate:NADP+ oxidoreductase (EC 1.5.1.20), encoded by OIBLLI_01010.
- NADP + 5-10-Methylenetetrahydrofolate <-> NADPH + 5-10-Methenyltetrahydrofolate in the cytosol. 5,10-methylenetetrahydrofolate:NADP+ oxidoreductase (EC 1.5.1.5), encoded by OIBLLI_05190.
- H2O + 5-10-Methenyltetrahydrofolate <-> H+ + 10-Formyltetrahydrofolate in the cytosol. 5,10-Methenyltetrahydrofolate 5-hydrolase(decyclizing) (EC 3.5.4.9), encoded by OIBLLI_05190.
- NH3 + 5-10-Methenyltetrahydrofolate -> 2 H+ + 5-Formiminotetrahydrofolate in the cytosol. 5-Formiminotetrahydrofolate ammonia-lyase (cyclizing) (EC 4.3.1.4), encoded by OIBLLI_05195.
- 2 H+ + Tetrahydrofolate + N-Formyl-GAR <-> H2O + 5-10-Methenyltetrahydrofolate + GAR in the cytosol. rxn03005 (EC 2.1.2.2), encoded by OIBLLI_04630.
- H2O + 5-10-Methenyltetrahydrofolate <-> H+ + 5-Formyltetrahydrofolate in the cytosol. S-Aminomethyldihydrolipoylprotein:(6S)-tetrahydrofolate aminomethyltransferase (ammonia-forming) (EC 2.1.2.10), encoded by OIBLLI_04475.
- ATP + 5-Formyltetrahydrofolate -> ADP + Phosphate + 5-10-Methenyltetrahydrofolate in the cytosol. 5-Formyltetrahydrofolate cyclo-ligase (ADP-forming) (EC 6.3.3.2), encoded by OIBLLI_02515.
- NAD + 5-Methyltetrahydrofolate <-> NADH + H+ + 5-10-Methylenetetrahydrofolate in the cytosol. 5-methyltetrahydrofolate:NAD+ oxidoreductase (EC 1.5.1.20), encoded by OIBLLI_01010.
- ATP + Formate + Tetrahydrofolate -> ADP + Phosphate + 10-Formyltetrahydrofolate in the cytosol. Formate:tetrahydrofolate ligase (ADP-forming) (EC 6.3.4.3), encoded by OIBLLI_00080.
- NADP + Tetrahydrofolate <-> NADPH + H+ + Dihydrofolate in the cytosol. 5,6,7,8-Tetrahydrofolate:NADP+ oxidoreductase (EC 1.5.1.3), encoded by OIBLLI_01075 or OIBLLI_08690.
- NADP + Dihydrofolate <-> NADPH + H+ + Folate in the cytosol. Dihydrofolate:NADP+ oxidoreductase (EC 1.5.1.3), encoded by OIBLLI_01075 or OIBLLI_08690.

Genes: OIBLLI_01010, OIBLLI_05190, OIBLLI_05195, OIBLLI_02515, OIBLLI_00080, OIBLLI_04630, OIBLLI_04475, OIBLLI_01075, OIBLLI_08690